Cardiolipin Biosynthesis CL(i-12:0/13:0/19:0/25:0) (SMP0305932)

Organism: Mus musculus
Category: Metabolite Pathway / Metabolic

Description
Cardiolipin (CL) is an important component of the inner mitochondrial membrane where it constitutes about 20% of the total lipid composition. It is essential for the optimal function of numerous enzymes that are involved in mitochondrial energy metabolism (Wikipedia). Cardiolipin biosynthesis occurs mainly in the mitochondria, but there also exists an alternative synthesis route for CDP-diacylglycerol that takes place in the endoplasmic reticulum. This second route may supplement this pathway. All membrane-localized enzymes are coloured dark green in the image. First, dihydroxyacetone phosphate (or glycerone phosphate) from glycolysis is used by the cytosolic enzyme glycerol-3-phosphate dehydrogenase [NAD(+)] to synthesize sn-glycerol 3-phosphate. Second, the mitochondrial outer membrane enzyme glycerol-3-phosphate acyltransferase esterifies an acyl-group to the sn-1 position of sn-glycerol 3-phosphate to form 1-acyl-sn-glycerol 3-phosphate (lysophosphatidic acid or LPA). Third, the enzyme 1-acyl-sn-glycerol-3-phosphate acyltransferase converts LPA into phosphatidic acid (PA or 1,2-diacyl-sn-glycerol 3-phosphate) by esterifying an acyl-group to the sn-2 position of the glycerol backbone. PA is then transferred to the inner mitochondrial membrane to continue cardiolipin synthesis. Fourth, magnesium-dependent phosphatidate cytidylyltransferase catalyzes the conversion of PA into CDP-diacylglycerol. Fifth, CDP-diacylglycerol--glycerol-3-phosphate 3-phosphatidyltransferase synthesizes phosphatidylglycerophosphate (PGP). Sixth, phosphatidylglycerophosphatase and protein-tyrosine phosphatase dephosphorylates PGP to form phosphatidylglycerol (PG). Last, cardiolipin synthase catalyzes the synthesis of cardiolipin by transferring a phosphatidyl group from a second CDP-diacylglycerol to PG. It requires a divalent metal cation cofactor.

Proteins
Glycerol-3-phosphate dehydrogenase [NAD(+)], cytoplasmic (Gpd1, P13707); Glycerol-3-phosphate dehydrogenase [NAD(+)], cytoplasmic (Gpd1, Q5DTS5); 1-Acyl-sn-glycerol-3-phosphate acyltransferase epsilon (Agpat5, Q9D1E8); 1-acyl-sn-glycerol-3-phosphate acyltransferase epsilon (Agpat5, Q8CGN6); Phosphatidate cytidylyltransferase 2 (Cds2, Q99L43); Phosphatidate cytidylyltransferase 2 (Cds2, Q6NSU1); CDP-diacylglycerol--glycerol-3-phosphate 3-phosphatidyltransferase, mitochondrial (Pgs1, Q8BHF7); CDP-diacylglycerol--glycerol-3-phosphate 3-phosphatidyltransferase, mitochondrial (Pgs1, Q8R4R7); Phosphatidylglycerophosphatase and protein-tyrosine phosphatase 1 (Ptpmt1, Q66GT5); Phosphatidylglycerophosphatase and protein-tyrosine phosphatase 1 (Ptpmt1, Q9D622); Glycerol-3-phosphate acyltransferase; Cardiolipin synthase

Genes in the diagram
Gpam, Crls1

Metabolites
Coenzyme A; Cytidine monophosphate; Cytidine triphosphate; Dihydroxyacetone phosphate; Glycerol 3-phosphate; Hydrogen Ion; Isododecanoyl-CoA; LysoPA(i-12:0/0:0); NAD; NADH; PG(16:0/16:0); Phosphate; Pyrophosphate; Tridecanoyl-CoA; Water

Reactions among these elements
1. Dihydroxyacetone phosphate + NADH => Glycerol 3-phosphate + NAD; catalyst: Glycerol-3-phosphate dehydrogenase [NAD(+)], cytoplasmic (Gpd1)
2. Isododecanoyl-CoA + Glycerol 3-phosphate => Coenzyme A + LysoPA(i-12:0/0:0); catalyst: Glycerol-3-phosphate acyltransferase

References
PMID 3027100, PMID 3755721, PMID 3015943, PMID 1721057, PMID 16682971, PMID 16141072